Cardiolipin Biosynthesis CL(14:1(11Z)/15:1(9Z)/16:1(11Z)/25:1(9Z)) (SMP0009076, PW009934)

Organism: Saccharomyces cerevisiae
Category: Metabolite Pathway / Metabolic

Steps
1. Hydrogen Ion + Glycerone phosphate + NADPH => NADP + Glycerol 3-phosphate
2. (2E)-Hexadecenoyl-CoA + Glycerol 3-phosphate => Coenzyme A + 1-palmitoylglycerol 3-phosphate; enzyme: Glycerol-3-phosphate O-acyltransferase (GPT2, SCT1)
3. Palmityl-CoA + 1-palmitoylglycerol 3-phosphate => Coenzyme A + PA(14:1(11Z)/15:1(9Z)); enzyme: oleoyl-CoA: lysophosphatidate acyltransferase (LOA1, ALE1, TGL4, SLC1, TGL5)
4. Transport: PA(14:1(11Z)/15:1(9Z)) [Mitochondrial Outer Membrane] => PA(14:1(11Z)/15:1(9Z)) [Inner Membrane]; transporter: Ups1/Mdm35p heterodimer (UPS1, MDM35)
5. Transport: PA(14:1(11Z)/15:1(9Z)) [Endoplasmic Reticulum] => PA(14:1(11Z)/15:1(9Z)) [Mitochondrial Outer Membrane]; transporter: ERMES COMPLEX (MMM1, MDM12, MDM10, MDM34)
6. PA(14:1(11Z)/15:1(9Z)) + Cytidine triphosphate + Hydrogen Ion => CDP-DG(14:1(11Z)/15:1(9Z)) + Pyrophosphate; enzyme: Phosphatidate cytidylyltransferase (CDS1, TAM41); EC 2.7.7.41
7. CDP-DG(14:1(11Z)/15:1(9Z)) + Glycerol 3-phosphate => Cytidine monophosphate + PGP(16:0/16:0) + Hydrogen Ion; enzyme: CDP-diacylglycerol--glycerol-3-phosphate 3-phosphatidyltransferase (PGS1); EC 2.7.8.5
8. Water + PGP(16:0/16:0) => PG(16:0/16:0) + Phosphate; enzyme: Phosphatidylglycerophosphatase GEP4, mitochondrial (GEP4); EC 3.1.3.27
9. PG(16:0/16:0) + CDP-DG(16:1(11Z)/25:1(9Z)) => Cytidine monophosphate + CL(14:1(11Z)/15:1(9Z)/16:1(11Z)/25:1(9Z)) + Hydrogen Ion; enzyme: Cardiolipin synthase (CMP-forming) (CRD1); EC 2.7.8.41
10. CL(14:1(11Z)/15:1(9Z)/16:1(11Z)/25:1(9Z)) => CL(14:1(11Z)/15:1(9Z)/16:1(11Z)/25:1(9Z)) (the change is not specified)
11. CL(14:1(11Z)/15:1(9Z)/16:1(11Z)/25:1(9Z)) => 1-MLCL(0:0/16:0/16:0/16:0); enzyme: lipase Cldp1 (CENPK1137D_3078)
12. 1-MLCL(0:0/16:0/16:0/16:0) => 2-MLCL(16:0/16:0/16:0/0:0)
13. 2-MLCL(16:0/16:0/16:0/0:0) => 2-MLCL(16:0/16:0/16:0/0:0) (the change is not specified)
14. 2-MLCL(16:0/16:0/16:0/0:0) => CL(14:1(11Z)/15:1(9Z)/16:1(11Z)/25:1(9Z)); enzyme: transacylase Taz1p (CENPK1137D_1833)

Proteins
Glycerol-3-phosphate O-acyltransferase 2 (GPT2, P36148); Glycerol-3-phosphate O-acyltransferase 1 (SCT1, P32784); acyl-CoA:lyso-phospholipid acyltransferase (ALE1, Q08548); Probable 1-acyl-sn-glycerol-3-phosphate acyltransferase (SLC1, P33333); Lipase 4 (TGL4, P36165); Lysophosphatidic acid:oleoyl-CoA acyltransferase 1 (LOA1, Q06508); Lipase 5 (TGL5, Q12043); CDP-diacylglycerol--glycerol-3-phosphate 3-phosphatidyltransferase (PGS1, P25578); Phosphatidate cytidylyltransferase, mitochondrial (TAM41, P53230); Phosphatidylglycerophosphatase GEP4, mitochondrial (GEP4, P38812); Protein UPS1, mitochondrial (UPS1, Q05776); Mitochondrial distribution and morphology protein 34 (MDM34, P53083); Phosphatidate cytidylyltransferase (CDS1, P38221); Mitochondrial distribution and morphology protein 35 (MDM35, O60200); Maintenance of mitochondrial morphology protein 1 (MMM1, P41800); Mitochondrial distribution and morphology protein 10 (MDM10, P18409); Mitochondrial distribution and morphology protein 12 (MDM12, Q92328); Cardiolipin synthase (CMP-forming) (CRD1, Q07560); lipase Cldp1 (CENPK1137D_3078, N1P9W4); transacylase Taz1p (CENPK1137D_1833, N1NWI7)

Metabolites
(2E)-Hexadecenoyl-CoA; 1-MLCL(0:0/16:0/16:0/16:0); 1-palmitoylglycerol 3-phosphate; 2-MLCL(16:0/16:0/16:0/0:0); CDP-DG(14:1(11Z)/15:1(9Z)); CDP-DG(16:1(11Z)/25:1(9Z)); CL(14:1(11Z)/15:1(9Z)/16:1(11Z)/25:1(9Z)); Coenzyme A; Cytidine monophosphate; Cytidine triphosphate; Glycerol 3-phosphate; Glycerone phosphate; Hydrogen Ion; NADP; NADPH; PA(14:1(11Z)/15:1(9Z)); PG(16:0/16:0); PGP(16:0/16:0); Palmityl-CoA; Phosphate; Pyrophosphate; Water

Summary
The biosynthesis of cardiolipin (CL) begins in the endoplasmic reticulum. Glycerone phosphate interacts with an NADPH resulting in the release of NADP and glycerol 3-phosphate. Glycerol 3-phosphate reacts with glycerol-3-phosphate O-acyltransferase resulting in the release of 1-acyl-sn-glycerol 3-phosphate (lysophosphatidic acid or LysoPA). The resulting compound reacts with an acyl-CoA via lysophosphatidate acyltransferase, resulting in the release of a phosphatidic acid (PA or 1,2-diacyl-sn-glycerol 3-phosphate). Phosphatidic acid is transported to the mitochondrial outer membrane. Once in, it gets transported into the mitochondrial inner membrane. The phosphatidic acid reacts with cytidine triphosphate through a phosphatidate cytidyltransferase resulting in the release of a CDP-diacylglycerol (CDP-DG). The resulting compound reacts with a glycerol 3-phosphate through a CDP-diacylglycerol-glycerol-3-phosphate 3-phosphatidyltransferase resulting in the release of cytidine monophosphate and phosphatidylglycerophosphate (PGP). PGP reacts with phosphatidylglycerophosphatase GEP4 resulting in the release of phosphatidylglycerol (PG). PG reacts with a CDP-DG through a cardiolipin synthase resulting in the release of CL and cytidine monophosphate. Cardiolipin remodelling begins with the removal of an acyl chain to form 1-monolysocardiolipin (1-MLCL) via the lipase Cld1p. This is followed by the enzyme Taz1p transferring an acyl chain from a phospholipid (e.g. phosphatidylcholine) to reform cardiolipin.

References
PMID 8196651, PMID 7961476, PMID 15210723, PMID 7476212, PMID 8789261, PMID 9169874, PMID 11544256, PMID 8196765, PMID 24374639, PMID 7608137, PMID 1332308, PMID 8972579, PMID 8203164